One subsystem of Oscillatoria-nigro-viridis (paromita98/RECONSTRUCTION-OF-GENOME-SCALE-METABOLIC-MODEL), a genome-scale metabolic model of an organism or community that the file does not name: 31 reactions and 2 genes.

- H2O + NAD => 2 H+ + AMP + Nicotinamide ribonucleotide in the cytosol. NAD+ phosphohydrolase (EC 3.6.1.9, 3.6.1.19), no gene assigned.
- ATP + 2'-Deoxy-5-hydroxymethylcytidine-5'-diphosphate <=> ADP + 2'-Deoxy-5-hydroxymethylcytidine-5'-triphosphate in the cytosol. ATP:2'-deoxy-5-hydroxymethylcytidine-5'-diphosphate phosphotransferase (EC 2.7.4.6), no gene assigned.
- ATP + UDP <=> ADP + UTP in the cytosol. ATP:UDP phosphotransferase (EC 2.7.4.6), no gene assigned.
- H2O + UTP => PPi + 2 H+ + UMP in the cytosol. Uridine triphosphate pyrophosphohydrolase (EC 3.6.1.9, 3.6.1.19), no gene assigned.
- H2O + FAD => 2 H+ + AMP + FMN in the cytosol. FAD nucleotidohydrolase (EC 3.6.1.9, 3.6.1.19), no gene assigned.
- H2O + UDP-glucose => 2 H+ + UMP + Glucose-1-phosphate in the cytosol. UDP-glucose glucophosphohydrolase (EC 3.6.1.9, 3.6.1.19), no gene assigned.
- ATP + GDP <=> ADP + GTP in the cytosol. ATP:GDP phosphotransferase (EC 2.7.4.6), no gene assigned.
- ATP + NDP <=> ADP + NTP in the cytosol. ATP:nucleoside-diphosphate phosphotransferase (EC 2.7.4.6), no gene assigned.
- H2O + GTP => PPi + 2 H+ + GMP in the cytosol. GTP diphosphohydrolase (diphosphate-forming) (EC 3.6.1.9, 3.6.1.19), no gene assigned.
- H+ + ATP + GMP <=> ADP + GDP in the cytosol. ATP:GMP phosphotransferase (EC 2.7.4.8), encoded by NC_019729_1_3150457_3149915.
- H2O + 3-phosphoadenylylsulfate => 2 H+ + Adenosine 3-5-bisphosphate + Sulfate in the cytosol. 3'-phosphoadenylyl-sulfate sulfohydrolase (EC 3.6.1.9, 3.6.1.19), no gene assigned.
- ATP + CDP <=> ADP + CTP in the cytosol. ATP:CDP phosphotransferase (EC 2.7.4.6), no gene assigned.
- ATP + IDP <=> ADP + ITP in the cytosol. ATP:IDP phosphotransferase (EC 2.7.4.6), no gene assigned.
- H2O + ITP => PPi + 2 H+ + IMP in the cytosol. Inosine 5'-triphosphate pyrophosphohydrolase (EC 3.6.1.9, 3.6.1.19), no gene assigned.
- Adenylosuccinate <=> AMP + Fumarate in the cytosol. N6-(1,2-dicarboxyethyl)AMP AMP-lyase (fumarate-forming) (EC 4.3.2.2), encoded by NC_019729_1_2080975_2082267.
- SAICAR <=> H+ + Fumarate + AICAR in the cytosol. 1-(5'-Phosphoribosyl)-5-amino-4-(N-succinocarboxamide)-imidazole AMP-lyase (EC 4.3.2.2), encoded by NC_019729_1_2080975_2082267.
- ATP + dADP <=> ADP + dATP in the cytosol. ATP:dADP phosphotransferase (EC 2.7.4.6), no gene assigned.
- ATP + dTDP <=> ADP + TTP in the cytosol. ATP:dTDP phosphotransferase (EC 2.7.4.6), no gene assigned.
- ATP + dCDP <=> ADP + dCTP in the cytosol. ATP:dCDP phosphotransferase (EC 2.7.4.6), no gene assigned.
- ATP + dUDP <=> ADP + dUTP in the cytosol. ATP:dUDP phosphotransferase (EC 2.7.4.6), no gene assigned.
- H2O + dUTP => PPi + 2 H+ + dUMP in the cytosol. dUTP nucleotidohydrolase (EC 3.6.1.9, 3.6.1.19), no gene assigned.
- H2O + XTP => PPi + 2 H+ + XMP in the cytosol. XTP pyrophosphohydrolase (EC 3.6.1.9, 3.6.1.19), no gene assigned.
- H2O + Deamido-NAD => 2 H+ + AMP + Nicotinate ribonucleotide in the cytosol. Deamino-NAD+ nucleotidohydrolase (EC 3.6.1.9, 3.6.1.19), no gene assigned.
- H2O + Dephospho-CoA => 2 H+ + AMP + Phosphopantetheine in the cytosol. Dephospho-CoA nucleotidohydrolase (EC 3.6.1.9, 3.6.1.19), no gene assigned.
- ATP + dIDP <=> ADP + dITP in the cytosol. ATP:dIDP phosphotransferase (EC 2.7.4.6), no gene assigned.
- H2O + dITP => PPi + 2 H+ + dIMP in the cytosol. 2'-Deoxyinosine-5'-triphosphate pyrophosphohydrolase (EC 3.6.1.9, 3.6.1.19), no gene assigned.
- H2O + Dinucleotide => 2 Mononucleotide in the cytosol. Dinucleotide nucleotidohydrolase (EC 3.6.1.9, 3.6.1.19), no gene assigned.
- H2O + 6-Thioinosine-5'-triphosphate => PPi + H+ + 6-Thioinosine 5'-monophosphate in the cytosol. inosine triphosphate pyrophosphatase (EC 3.6.1.9, 3.6.1.19), no gene assigned.
- H2O + dGTP => PPi + 2 H+ + dGMP in the cytosol. 2'-Deoxyguanosine 5'-triphosphate diphosphohydrolase (EC 3.6.1.9, 3.6.1.19), no gene assigned.
- H+ + ATP + dGMP <=> ADP + dGDP in the cytosol. ATP:(d)GMP phosphotransferase (EC 2.7.4.8), encoded by NC_019729_1_3150457_3149915.
- ATP + dGDP <=> ADP + dGTP in the cytosol. ATP:dGDP phosphotransferase (EC 2.7.4.6), no gene assigned.

Genes: NC_019729_1_3150457_3149915, NC_019729_1_2080975_2082267

Subsystem: dZTP biosynthesis